EMBL GEMs Thiobacimonas profunda JLT2016: Aromatic Compounds Degradation, B Ketoadipate pathway
Organism: Thiobacimonas profunda JLT2016
7 reactions and 10 genes.
The model file names no subsystems; reactions are grouped by the subsystem or pathway that their identifiers have in BiGG, VMH, KEGG or MetaCyc, so a group may be only a fragment of its pathway.

1. 4 hydroxybenzoate NADPHoxygen oxidoreductase  3 hydroxylating, EC 1.14.13.33
   4-Hydroxybenzoate + H+ + NADPH + O2 -> H2O + NADP+ + 3,4-Dihydroxybenzoate  (cytosol)

2. Protocatechuate 3 4 dioxygenase, EC 1.13.11.3
   O2 + 3,4-Dihydroxybenzoate -> 2 H+ + Cis,cis-Butadiene-1,2,4-tricarboxylate  (cytosol)
   Genes: WP_076626049.1 and WP_076626050.1

3. MUCCY kt, EC 5.5.1.2
   H+ + Cis,cis-Butadiene-1,2,4-tricarboxylate -> 4-Carboxymuconolactone  (cytosol)
   Genes: WP_076626048.1

4. 4CMLCL kt, EC 4.1.1.44
   H+ + 4-Carboxymuconolactone -> CO2 + 5-Oxo-4,5-dihydrofuran-2-acetate  (cytosol)
   Genes: WP_076626051.1

5. 3-oxoadipate enol-lactone hydrolase, EC 3.1.1.24
   H2O + 5-Oxo-4,5-dihydrofuran-2-acetate -> H+ + 3-Oxoadipate  (cytosol)
   Genes: WP_076622483.1 or WP_076626052.1

6. 3-oxoadipate CoA-transferase, EC 2.8.3.6
   Succinyl-CoA + 3-Oxoadipate -> 3-Oxoadipyl-CoA + Succinate  (cytosol)
   Genes: WP_008335453.1 and WP_076626054.1

7. Vanillateoxygen oxidoreductase  demethylating, EC 1.14.13.82
   H+ + NADH + O2 + Vanillate -> Formaldehyde + H2O + NAD+ + 3,4-Dihydroxybenzoate  (cytosol)
   Genes: WP_007803173.1 and WP_017467653.1

Genes: WP_008335453.1, WP_076626054.1, WP_076626051.1, WP_076626048.1, WP_076622483.1, WP_076626052.1, WP_076626049.1, WP_076626050.1, WP_007803173.1, WP_017467653.1